# Biosynthesis of ansamycins - Streptomyces sp. 71268
KEGG pathway strz01051
Organism: Streptomyces sp. 71268 (Prokaryotes > Bacteria > Actinomycetota > Streptomyces)
The steps and any description are KEGG's general ones. This genome's genes are matched to them by orthology.
Only part of this genome's gene assignments is listed here.
Class: Metabolism > Metabolism of terpenoids and polyketides

Reactions:
* Aminofructose 6-phosphate => Iminoerythrose 4-phosphate. Aminofructose 6-phosphate + D-Ribose 5-phosphate <=> Iminoerythrose 4-phosphate + Sedoheptulose 7-phosphate (R06590, EC 2.2.1.1). Catalysed by transketolase: tkt (OYE22_27070).
